Taurine and hypotaurine metabolism - Enterobacter kobei DSM 13645
KEGG pathway ekb00430
Organism: Enterobacter kobei DSM 13645 (Prokaryotes > Bacteria > Enterobacteria > Enterobacter)
Projected from a reference pathway through KEGG orthologs, so not all of it need apply to this organism.
Only part of this genome's gene assignments is listed here.
Class: Metabolism > Metabolism of other amino acids

## Phosphate acetyltransferase-acetate kinase pathway, acetyl-CoA => acetate (module M00579, complete in this genome)
1. Acetyl-CoA <=> Acetyl phosphate. Acetyl-CoA + Orthophosphate <=> CoA + Acetyl phosphate (R00230, EC 2.3.1.8). Catalysed by phosphate acetyltransferase: BFV64_15740.
2. Acetyl phosphate <=> Acetate. ATP + Acetate <=> ADP + Acetyl phosphate (R00315, EC 2.7.2.1). Catalysed by acetate kinase: BFV64_15735.

## Further reactions
  Taurine => 5-L-Glutamyl-taurine. (5-L-Glutamyl)-peptide + Taurine <=> Peptide + 5-L-Glutamyl-taurine (R01687, EC 2.3.2.2). Catalysed by gamma-glutamyltranspeptidase / glutathione hydrolase: BFV64_01335, BFV64_04110.
  Taurine => Aminoacetaldehyde + Sulfite. Taurine + 2-Oxoglutarate + Oxygen <=> Sulfite + Aminoacetaldehyde + Succinate + CO2 (R05320, EC 1.14.11.17). Catalysed by taurine dioxygenase: BFV64_04605.

## Modules complete in this genome
  Phosphate acetyltransferase-acetate kinase pathway, acetyl-CoA => acetate (M00579)
